One subsystem of SRR9220375.asm1 (Gibbons-Lab/2021_microbiome_course_data), a genome-scale metabolic model of an organism or community that the file does not name: 4 reactions and 1 gene.
The model file names no subsystems; reactions are grouped by the subsystem or pathway that their identifiers have in BiGG, VMH, KEGG or MetaCyc, so a group may be only a fragment of its pathway.

1. Hydroxymethylglutaryl CoA reductase, EC 1.1.1.34
   CoA + R Mevalonate + 2 NADP+ <=> 2 H+ + Hydroxymethylglutaryl CoA + 2 NADPH  (cytosol)

2. Mevalonate kinase  atp, EC 2.7.1.36
   ATP + R Mevalonate => R 5 Phosphomevalonate + ADP + H+  (cytosol)
   Genes: k141_1192_2

3. Phosphomevalonate kinase, EC 2.7.4.2
   R 5 Phosphomevalonate + ATP => R 5 Diphosphomevalonate + ADP  (cytosol)

4. Diphosphomevalonate decarboxylase, EC 4.1.1.33
   R 5 Diphosphomevalonate + ATP => ADP + CO2 + Isopentenyl diphosphate + Phosphate  (cytosol)

Subsystem: Sterol Biosynthesis